Nitrogen Metabolism in Escherichia coli str. K-12 substr. MG1655
Subsystem of _temp (cnapy-org/metabolic-pathway-maps), a genome-scale metabolic model of Escherichia coli str. K-12 substr. MG1655. It holds 13 reactions and 16 genes.

1. 4-(2-Aminoethyl)-1,2-benzenediol:oxygen oxidoreductase(deaminating)(flavin-containing) (42A12BOOXpp), EC 1.4.3.21, 1.4.3.4, 1.4.9.2
   Dopamine + O2 + H2O -> Ammonium + Hydrogen peroxide + 3,4-Dihydroxyphenylacetaldehyde  (periplasm)
   Genes: tynA [b1386]

2. Nitrate reductase (Menaquinol-8) (periplasm) (NO3R2bpp), EC 1.7.99.4
   Menaquinol 8 [cytosol] + Nitrate [periplasm] -> Menaquinone 8 [cytosol] + H2O [periplasm] + Nitrite [periplasm]
   Genes: napA [b2206] and napB [b2203] and napC [b2202]

3. Nitrite Reductase (Menaquinole-8, periplasm) (NTRIR4pp)
   3 Menaquinol 8 [cytosol] + Nitrite [periplasm] + 2 H+ [periplasm] -> 3 Menaquinone 8 [cytosol] + Ammonium [periplasm] + 2 H2O [periplasm]
   Genes: nrfC [b4072] and nrfA [b4070] and nrfB [b4071] and nrfD [b4073]

4. Nitrite Reductase (Ubiquinole-8, periplasm) (NTRIR3pp)
   Nitrite [periplasm] + 2 H+ [periplasm] + 3 Ubiquinol-8 [cytosol] -> Ammonium [periplasm] + 3 Ubiquinone-8 [cytosol] + 2 H2O [periplasm]
   Genes: nrfC [b4072] and nrfA [b4070] and nrfB [b4071] and nrfD [b4073]

5. Cyanate aminohydrolase (CYNTAH), EC 4.2.1.104
   Cyanate + Bicarbonate -> 2 CO2 + Ammonium  (cytosol)
   Genes: cynS [b0340]

6. Tyramine:oxygen oxidoreductase(deaminating)(flavin-containing) (periplasm) (TYROXDApp), EC 1.4.3.21, 1.4.3.22, 1.4.3.4
   Tyramine + O2 + H2O -> 4-Hydroxyphenylacetaldehyde + Hydrogen peroxide + Ammonium  (periplasm)
   Genes: tynA [b1386]

7. Nitrate reductase (Ubiquinol-8) (NO3R1bpp)
   Nitrate [periplasm] + Ubiquinol-8 [cytosol] -> Nitrite [periplasm] + H2O [periplasm] + Ubiquinone-8 [cytosol]
   Genes: napG [b2205] and napA [b2206] and napB [b2203] and napC [b2202] and napH [b2204]

8. NADH:flavorubredoxin oxidoreductase (NHFRBO), EC 1.7.1.14
   Nicotinamide adenine dinucleotide - reduced + 2 Nitric oxide -> Nitrous oxide + Nicotinamide adenine dinucleotide  (cytosol)
   Genes: norV [b2710] and norW [b2711]

9. Ureidoglycolate hydrolase (UGLYCH), EC 3.5.1.116, 3.5.3.19
   (-)-Ureidoglycolate -> CO2 + 2 Ammonium + Glyoxylate  (cytosol)
   Genes: allA [b0505]

10. Allantoinase (ALLTN), EC 3.5.2.5
   Allantoin -> Allantoate  (cytosol)
   Genes: allB [b0512]

11. Nitric oxide dioxygenase (NODOy), EC 1.14.12.17
   Nicotinamide adenine dinucleotide phosphate - reduced + 2 O2 + 2 Nitric oxide -> Nicotinamide adenine dinucleotide phosphate + 2 Nitrate  (cytosol)
   Genes: hmp [b2552]

12. Nitric oxide dioxygenase (NODOx), EC 1.14.12.17
   2 O2 + Nicotinamide adenine dinucleotide - reduced + 2 Nitric oxide -> Nicotinamide adenine dinucleotide + 2 Nitrate  (cytosol)
   Genes: hmp [b2552]

13. Phenethylamine oxidase (PEAMNOpp), EC 1.4.3.21, 1.4.3.22, 1.4.3.4
   Phenethylamine + O2 + H2O -> Ammonium + Hydrogen peroxide + Phenylacetaldehyde  (periplasm)
   Genes: tynA [b1386]